One subsystem of ER (cumbof/muODE), a genome-scale metabolic model of an organism or community that the file does not name: 3 reactions and 2 genes.

1. acetyl-CoA:phosphate acetyltransferase, EC 2.3.1.8
   Phosphate + Acetyl-CoA ⇌ CoA + Acetylphosphate  (cytosol)
   Genes: CP001107_1_1255

2. ATP:acetate phosphotransferase, EC 2.7.2.1
   ATP + Acetate ⇌ ADP + Acetylphosphate  (cytosol)
   Genes: CP001107_1_1303

3. ATP:propanoate phosphotransferase, EC 2.7.2.15, 2.7.2.1
   ATP + Propionate ⇌ ADP + Propionyl phosphate  (cytosol)
   Genes: CP001107_1_1303

Genes: CP001107_1_1255, CP001107_1_1303

Subsystem: acetate and ATP formation from acetyl-CoA I